135 (SBRG/bigg_models): Lipopolysaccharide Biosynthesis / Recycling
Organism: an organism or community that the file does not name
56 reactions and 43 genes.

1. Core oligosaccharide lipid A transport via ABC system (periplasm) (COLIPAabcpp)
   H2O [cytosol] + core oligosaccharide lipid A [cytosol] + ATP [cytosol] → core oligosaccharide lipid A [periplasm] + Phosphate [cytosol] + H+ [cytosol] + ADP [cytosol]
   Genes: ECIAI1_0955

2. Lipid A core kinase (periplasm) (COLIPAKpp)
   core oligosaccharide lipid A + Undecaprenyl diphosphate → core oligosaccharide lipid A diphosphate + Undecaprenyl phosphate  (periplasm)
   Genes: ECIAI1_2256

3. Core oligosaccharide lipid A diphosphate transport via ABC system (periplasm to extracellular) (COLIPAPabctex)
   core oligosaccharide lipid A diphosphate [periplasm] + ATP [cytosol] + H2O [cytosol] → core oligosaccharide lipid A diphosphate [extracellular] + H+ [cytosol] + ADP [cytosol] + Phosphate [cytosol]
   Genes: ECIAI1_3348 and ECIAI1_3349 and ECIAI1_3347 and ECIAI1_4492 and ECIAI1_4493

4. Undecaprenyl phosphate transport (cytoplasm to periplasm) (UDCPPtppi)
   Undecaprenyl phosphate [periplasm] → Undecaprenyl phosphate [cytosol]

5. Undecaprenyl phosphate-L-Ara4FN transferase (UPLA4FNT)
   Undecaprenyl phosphate + uridine 5''-diphospho-{beta}-4-deoxy-4-formamido-L-arabinose → undecaprenyl phosphate-4-amino-4-formyl-L-arabinose + UDP  (cytosol)
   Genes: ECIAI1_2330

6. Undecaprenyl phosphate-L-Ara4FN formylase (UPLA4FNF)
   H2O + undecaprenyl phosphate-4-amino-4-formyl-L-arabinose → Formate + undecaprenyl phosphate-4-amino-4-deoxy-L-arabinose  (cytosol)
   Genes: ECIAI1_2332

7. Transport (cytoplasm to periplasm) (ULA4Ntppi)
   undecaprenyl phosphate-4-amino-4-deoxy-L-arabinose [cytosol] → undecaprenyl phosphate-4-amino-4-deoxy-L-arabinose [periplasm]
   Genes: ECIAI1_2335 and ECIAI1_2336

8. LA4NTpp
   core oligosaccharide lipid A + undecaprenyl phosphate-4-amino-4-deoxy-L-arabinose → 4-Amino-4-deoxy-L-arabinose modified core oligosaccharide lipid A + Undecaprenyl phosphate  (periplasm)
   Genes: ECIAI1_2334

9. Arabinose modified core oligosaccharide lipid A transport via ABC system (periplasm to extracellular) (ACOLIPAabctex)
   4-Amino-4-deoxy-L-arabinose modified core oligosaccharide lipid A [periplasm] + ATP [cytosol] + H2O [cytosol] → 4-Amino-4-deoxy-L-arabinose modified core oligosaccharide lipid A [extracellular] + Phosphate [cytosol] + ADP [cytosol] + H+ [cytosol]
   Genes: ECIAI1_3348 and ECIAI1_3349 and ECIAI1_3347 and ECIAI1_4492 and ECIAI1_4493

10. Core oligosaccharide lipid A transport via ABC system (periplasm to extracellular) (COLIPAabctex)
   core oligosaccharide lipid A [periplasm] + H2O [cytosol] + ATP [cytosol] → H+ [cytosol] + core oligosaccharide lipid A [extracellular] + Phosphate [cytosol] + ADP [cytosol]
   Genes: ECIAI1_3348 and ECIAI1_3349 and ECIAI1_3347 and ECIAI1_4492 and ECIAI1_4493

11. Core oligosaccharide lipid A:hexadecanoate transferase (n-C16:0) (extracellular membrane) (LIPAHT2ex)
   core oligosaccharide lipid A + Hexadecanoate (n-C16:0) + H+ → H2O + hepta-acylated core oligosaccharide lipid A (E. coli)  (extracellular)
   Genes: ECIAI1_0606

12. Enterobacterial common antigen (x4) core oligosaccharide lipid A transport via ABC system (periplasm to extracellular) (ECA4COLIPAabctex)
   (enterobacterial common antigen)x4 core oligosaccharide lipid A [periplasm] + H2O [cytosol] + ATP [cytosol] → (enterobacterial common antigen)x4 core oligosaccharide lipid A [extracellular] + ADP [cytosol] + Phosphate [cytosol] + H+ [cytosol]
   Genes: ECIAI1_3348 and ECIAI1_3349 and ECIAI1_3347 and ECIAI1_4492 and ECIAI1_4493

13. Enterobacterial common antigen transferase (flippase, cytoplasm to periplasm) (ECAtpp)
   Undecaprenyl-diphospho N-acetylglucosamine-N-acetylmannosaminuronate-N-acetamido-4,6-dideoxy-D-galactose [cytosol] → Undecaprenyl-diphospho N-acetylglucosamine-N-acetylmannosaminuronate-N-acetamido-4,6-dideoxy-D-galactose [periplasm]
   Genes: ECIAI1_3979

14. Enterobacterial common antigen polymerase (periplasm) (ECAP1pp)
   2 Undecaprenyl-diphospho N-acetylglucosamine-N-acetylmannosaminuronate-N-acetamido-4,6-dideoxy-D-galactose → (enterobacterial common antigen)x2 undecaprenyl-diphosphate + Undecaprenyl diphosphate + H+  (periplasm)
   Genes: ECIAI1_3981 and ECIAI1_3972

15. Enterobacterial common antigen polymerase (periplasm) (ECAP2pp)
   (enterobacterial common antigen)x2 undecaprenyl-diphosphate + Undecaprenyl-diphospho N-acetylglucosamine-N-acetylmannosaminuronate-N-acetamido-4,6-dideoxy-D-galactose → Undecaprenyl diphosphate + H+ + (enterobacterial common antigen)x3 undecaprenyl-diphosphate  (periplasm)
   Genes: ECIAI1_3981 and ECIAI1_3972

16. Enterobacterial common antigen polymerase (periplasm) (ECAP3pp)
   (enterobacterial common antigen)x3 undecaprenyl-diphosphate + Undecaprenyl-diphospho N-acetylglucosamine-N-acetylmannosaminuronate-N-acetamido-4,6-dideoxy-D-galactose → Undecaprenyl diphosphate + (enterobacterial common antigen)x4 undecaprenyl-diphosphate + H+  (periplasm)
   Genes: ECIAI1_3981 and ECIAI1_3972

17. Glucosyltransferase I (LPS core synthesis) (GLCTR1)
   inner core oligosaccharide lipid A (E coli) + UDPglucose → H+ + glucosyl-inner core oligosaccharide lipid A + UDP  (cytosol)
   Genes: ECIAI1_3801

18. KDO(2)-lipid IV A transport via ABC system (periplasm to extracellular) (K2L4Aabctex)
   KDO(2)-lipid IV(A) [periplasm] + ATP [cytosol] + H2O [cytosol] → KDO(2)-lipid IV(A) [extracellular] + ADP [cytosol] + H+ [cytosol] + Phosphate [cytosol]
   Genes: ECIAI1_3348 and ECIAI1_3349 and ECIAI1_3347 and ECIAI1_4492 and ECIAI1_4493

19. 3-deoxy -D-manno-octulosonic -acid 8-phosphate synthase (KDOPS), EC 2.5.1.55
   H2O + D-Arabinose 5-phosphate + Phosphoenolpyruvate → 3-Deoxy-D-manno-octulosonate 8-phosphate + Phosphate  (cytosol)
   Genes: ECIAI1_1236

20. 3-deoxy-manno-octulosonate-8-phosphatase (KDOPP), EC 3.1.3.45
   H2O + 3-Deoxy-D-manno-octulosonate 8-phosphate → Phosphate + 3-Deoxy-D-manno-2-octulosonate  (cytosol)
   Genes: ECIAI1_3346

21. 3-deoxy-manno-octulosonate cytidylyltransferase (KDOCT2), EC 2.7.7.38
   CTP + 3-Deoxy-D-manno-2-octulosonate → Diphosphate + CMP-3-deoxy-D-manno-octulosonate  (cytosol)
   Genes: ECIAI1_0959

22. 3-deoxy-D-manno-octulosonic acid transferase (MOAT), EC 2.4.99.12
   CMP-3-deoxy-D-manno-octulosonate + 2,3,2'3'-Tetrakis(beta-hydroxymyristoyl)-D-glucosaminyl-1,6-beta-D-glucosamine 1,4'-bisphosphate → H+ + CMP + KDO-lipid IV(A)  (cytosol)
   Genes: ECIAI1_3803

23. 3-deoxy-D-manno-octulosonic acid transferase (MOAT2), EC 2.4.99.13
   CMP-3-deoxy-D-manno-octulosonate + KDO-lipid IV(A) → H+ + KDO(2)-lipid IV(A) + CMP  (cytosol)
   Genes: ECIAI1_3803

24. Endotoxin Synthesis (lauroyl transferase) (EDTXS1), EC 2.3.1.241
   Dodecanoyl-ACP (n-C12:0ACP) + KDO(2)-lipid IV(A) → KDO(2)-lipid IV(A) with laurate + acyl carrier protein  (cytosol)
   Genes: ECIAI1_1089

25. UDP-N-acetylglucosamine acyltransferase (UAGAAT), EC 2.3.1.129
   (R)-3-Hydroxytetradecanoyl-[acyl-carrier protein] + UDP-N-acetyl-D-glucosamine ⇌ acyl carrier protein + UDP-3-O-(3-hydroxytetradecanoyl)-N-acetylglucosamine  (cytosol)
   Genes: ECIAI1_1129 and ECIAI1_0181

26. UDP-3-O-acetylglucosamine deacetylase (UHGADA), EC 3.5.1.108
   UDP-3-O-(3-hydroxytetradecanoyl)-N-acetylglucosamine + H2O → Acetate + UDP-3-O-(3-hydroxytetradecanoyl)-D-glucosamine  (cytosol)
   Genes: ECIAI1_0096

27. UDP-3-O-(3-hydroxymyristoyl)glucosamine acyltransferase (U23GAAT), EC 2.3.1.191
   UDP-3-O-(3-hydroxytetradecanoyl)-D-glucosamine + (R)-3-Hydroxytetradecanoyl-[acyl-carrier protein] → acyl carrier protein + H+ + UDP-2,3-bis(3-hydroxytetradecanoyl)glucosamine  (cytosol)
   Genes: ECIAI1_0179

28. Lipid A disaccaride synthase (LPADSS), EC 2.4.1.182
   2,3-Bis(3-hydroxytetradecanoyl)-beta-D-glucosaminyl 1-phosphate + UDP-2,3-bis(3-hydroxytetradecanoyl)glucosamine → H+ + UDP + Lipid A Disaccharide  (cytosol)
   Genes: ECIAI1_0182

29. Tetraacyldisaccharide 4'kinase (TDSK), EC 2.7.1.130
   Lipid A Disaccharide + ATP → ADP + H+ + 2,3,2'3'-Tetrakis(beta-hydroxymyristoyl)-D-glucosaminyl-1,6-beta-D-glucosamine 1,4'-bisphosphate  (cytosol)
   Genes: ECIAI1_0956

30. UDP-sugar hydrolase (USHD), EC 3.6.1.54
   UDP-2,3-bis(3-hydroxytetradecanoyl)glucosamine + H2O → UMP + 2,3-Bis(3-hydroxytetradecanoyl)-beta-D-glucosaminyl 1-phosphate + 2 H+  (cytosol)
   Genes: ECIAI1_0526

31. Endotoxin Synthesis (myristoyl transferase) (EDTXS2), EC 2.3.1.243
   KDO(2)-lipid IV(A) with laurate + Myristoyl-ACP (n-C14:0ACP) → KDO(2)-lipid (A) + acyl carrier protein  (cytosol)
   Genes: ECIAI1_1942

32. Heptosyltransferase I (LPS core synthesis) (HEPT1), EC 2.4
   KDO(2)-lipid (A) + ADP-L-glycero-D-manno-heptose → ADP + H+ + heptosyl-kdo2-lipidA  (cytosol)
   Genes: ECIAI1_3793

33. Heptosyltransferase II (LPS core synthesis) (HEPT2), EC 2
   heptosyl-kdo2-lipidA + ADP-L-glycero-D-manno-heptose → ADP + H+ + heptosyl-heptosyl-kdo2-lipidA  (cytosol)
   Genes: ECIAI1_3792

34. LPS heptose kinase I (LPS core synthesis) (HEPK1)
   heptosyl-heptosyl-kdo2-lipidA + ATP → phospho-heptosyl-heptosyl-kdo2-lipidA + ADP + H+  (cytosol)
   Genes: ECIAI1_3800

35. Heptosyltransferase III (LPS core synthesis) (HEPT3)
   phospho-heptosyl-heptosyl-kdo2-lipidA + ADP-L-glycero-D-manno-heptose → H+ + ADP + heptosyl-phospho-heptosyl-heptosyl-kdo2-lipidA  (cytosol)
   Genes: ECIAI1_3802

36. Lipid A transport via ABC system (periplasm) (LIPAabcpp)
   KDO(2)-lipid (A) [cytosol] + H2O [cytosol] + ATP [cytosol] → Phosphate [cytosol] + ADP [cytosol] + H+ [cytosol] + KDO(2)-lipid (A) [periplasm]
   Genes: ECIAI1_0955

37. Lipid A transport via ABC system (periplasm to extracellular) (LIPAabctex)
   KDO(2)-lipid (A) [periplasm] + H2O [cytosol] + ATP [cytosol] → KDO(2)-lipid (A) [extracellular] + ADP [cytosol] + Phosphate [cytosol] + H+ [cytosol]
   Genes: ECIAI1_3348 and ECIAI1_3349 and ECIAI1_3347 and ECIAI1_4492 and ECIAI1_4493

38. Lipid A:hexadecanoate transferase (n-C16:0) (extracellular membrane) (LIPAHTex)
   KDO(2)-lipid (A) + Hexadecanoate (n-C16:0) + H+ → hepta-acylated KDO(2)-lipid (A) + H2O  (extracellular)
   Genes: ECIAI1_0606

39. Phosphoethanolamine transferase (c-C16:1) (PETNT161pp)
   phosphatidylethanolamine (dihexadec-9enoyl, n-C16:1) + KDO(2)-lipid (A) → phosphoethanolamine KDO(2)-lipid (A) + 1,2-Diacyl-sn-glycerol (dihexadec-9-enoyl, n-C16:1)  (periplasm)
   Genes: ECIAI1_3705

40. Phosphoethanolamine lipid A transport via ABC system (periplasm to extracellular) (ENLIPAabctex)
   H2O [cytosol] + ATP [cytosol] + phosphoethanolamine KDO(2)-lipid (A) [periplasm] → phosphoethanolamine KDO(2)-lipid (A) [extracellular] + Phosphate [cytosol] + ADP [cytosol] + H+ [cytosol]
   Genes: ECIAI1_3348 and ECIAI1_3349 and ECIAI1_3347 and ECIAI1_4492 and ECIAI1_4493

41. Phosphoethanolamine transferase (c-C16:1) (PETNT181pp)
   phosphatidylethanolamine (dioctadec-11-enoyl, n-C18:1) + KDO(2)-lipid (A) → phosphoethanolamine KDO(2)-lipid (A) + 1,2-Diacyl-sn-glycerol (dioctadec-11-enoyl, n-C18:1)  (periplasm)
   Genes: ECIAI1_3705

42. Endotoxin Synthesis (palmitoleoyl ACP) (EDTXS3)
   KDO(2)-lipid IV(A) + cis-hexadec-9-enoyl-[acyl-carrier protein] (n-C16:1) → KDO(2)-lipid IV(A) with palmitoleoyl + acyl carrier protein  (cytosol)
   Genes: ECIAI1_2444

43. Endotoxin Synthesis (myristoyl transferase) (EDTXS4)
   Myristoyl-ACP (n-C14:0ACP) + KDO(2)-lipid IV(A) with palmitoleoyl → acyl carrier protein + cold adapted KDO(2)-lipid (A)  (cytosol)
   Genes: ECIAI1_1942

44. Lipid (cold) A transport via ABC system (periplasm) (LIPACabcpp)
   ATP [cytosol] + cold adapted KDO(2)-lipid (A) [cytosol] + H2O [cytosol] → Phosphate [cytosol] + H+ [cytosol] + ADP [cytosol] + cold adapted KDO(2)-lipid (A) [periplasm]
   Genes: ECIAI1_0955

45. Cold lipid A transport via ABC system (periplasm to extracellular) (CLIPAabctex)
   cold adapted KDO(2)-lipid (A) [periplasm] + H2O [cytosol] + ATP [cytosol] → Phosphate [cytosol] + cold adapted KDO(2)-lipid (A) [extracellular] + ADP [cytosol] + H+ [cytosol]
   Genes: ECIAI1_3348 and ECIAI1_3349 and ECIAI1_3347 and ECIAI1_4492 and ECIAI1_4493

46. O16 antigen (x4) core oligosaccharide lipid A transport via ABC system (periplasm to extracellular) (O16A4COLIPAabctex)
   H2O [cytosol] + ATP [cytosol] + (O16 antigen)x4 core oligosaccharide lipid A [periplasm] → Phosphate [cytosol] + ADP [cytosol] + H+ [cytosol] + (O16 antigen)x4 core oligosaccharide lipid A [extracellular]
   Genes: ECIAI1_3348 and ECIAI1_3349 and ECIAI1_3347 and ECIAI1_4492 and ECIAI1_4493

47. Rhamanosyl-N-acetylglucosamyl-undecaprenyl diphosphate O-acetyltransferase (LPS O16 antigen biosynthesis) (O16AT)
   Acetyl-CoA + rhamanosyl-N-acetylglucosamyl-undecaprenyl diphosphate → O-acetyl-rhamanosyl-N-acetylglucosamyl-undecaprenyl diphosphate + CoA  (cytosol)
   Genes: wbbJ

48. Glucosyltransferase II (LPS O16 antigen biosynthesis) (O16GLCT2)
   galactofuranosyl-glucosyl-O-acetyl-rhamanosyl-N-acetylglucosamyl-undecaprenyl diphosphate + UDPglucose → O16 antigen undecaprenyl diphosphate + UDP + H+  (cytosol)

49. Sedoheptulose 7-phosphate isomerase (S7PI), EC 5.3.1.28
   Sedoheptulose 7-phosphate → D-Glycero-D-manno-heptose 7-phosphate  (cytosol)
   Genes: ECIAI1_0262

50. D-glycero-D-manno-heptose 7-phosphate kinase (GMHEPK)
   ATP + D-Glycero-D-manno-heptose 7-phosphate → D-Glycero-D-manno-heptose 1,7-bisphosphate + ADP + H+  (cytosol)
   Genes: ECIAI1_3199

51. D-glycero-D-manno-heptose 1,7-bisphosphate phosphatase (GMHEPPA)
   D-Glycero-D-manno-heptose 1,7-bisphosphate + H2O → D-Glycero-D-manno-heptose 1-phosphate + Phosphate  (cytosol)
   Genes: ECIAI1_0202

52. D-glycero-D-manno-hepose 1-phosphate adenyltransferase (GMHEPAT), EC 2.7.7.70
   H+ + D-Glycero-D-manno-heptose 1-phosphate + ATP → Diphosphate + ADP-D-glycero-D-manno-heptose  (cytosol)
   Genes: ECIAI1_3199

53. ADP-D-glycero-D-manno-heptose epimerase (AGMHE), EC 5.1.3.20
   ADP-D-glycero-D-manno-heptose → ADP-L-glycero-D-manno-heptose  (cytosol)
   Genes: ECIAI1_3791

54. UDP-glucuronate C-4'' decarboxylase (UDPGDC), EC 1.1.1.305
   NAD+ + UDP-D-glucuronate → CO2 + UDP-4-keto-pyranose + NADH  (cytosol)
   Genes: ECIAI1_2331

55. UDP-4''-ketopentose:UDP-4-amino-4-deoxy-L-arabinose aminotransferase (UDPKAAT), EC 2.6.1.87
   L-Glutamate + UDP-4-keto-pyranose ⇌ uridine 5''-diphospho-{beta}-4-deoxy-4-amino-L-arabinose + 2-Oxoglutarate  (cytosol)
   Genes: ECIAI1_2329

56. UDP-L-Ara4N formyltransferase (ULA4NFT), EC 2.1.2.13
   uridine 5''-diphospho-{beta}-4-deoxy-4-amino-L-arabinose + 10-Formyltetrahydrofolate → 5,6,7,8-Tetrahydrofolate + H+ + uridine 5''-diphospho-{beta}-4-deoxy-4-formamido-L-arabinose  (cytosol)
   Genes: ECIAI1_2331